Inositol phosphate metabolism in Desulfarculus baarsii (strain ATCC 33931 / DSM 2075 / VKM B-1802 / 2st14)
Subsystem of Path2Models BMID000000141744, a genome-scale metabolic model of Desulfarculus baarsii (strain ATCC 33931 / DSM 2075 / VKM B-1802 / 2st14). It holds 5 reactions and 4 genes.
The model assigns no subsystems; reactions are grouped by the KEGG pathway of their KEGG reaction, so a group may be only a fragment of its pathway. Arrows are two-way because the pipeline did not curate directions.

1. D-glyceraldehyde-3-phosphate aldose-ketose-isomerase (MNXR5115_i), EC 5.3.1.1
   glycerone phosphate <=> D-glyceraldehyde 3-phosphate  (intracellular)
   Genes: Deba_1968 or MetaCyc_GH2J_2002_MONOMER

2. 1D-myo-Inositol 4-phosphate phosphohydrolase (MNXR3547_i), EC 3.1.3.25
   H2O + 1D-myo-inositol 4-phosphate(2-) <=> myo-inositol + phosphate  (intracellular)
   Genes: Deba_0867

3. 1D-myo-Inositol 3-phosphate phosphohydrolase (MNXR3546_i), EC 3.1.3.25
   H2O + 1D-myo-inositol 3-phosphate(2-) <=> myo-inositol + phosphate  (intracellular)
   Genes: Deba_0867 or MetaCyc_GH2J_883_MONOMER

4. 1D-myo-Inositol 1-phosphate phosphohydrolase (MNXR3542_i), EC 3.1.3.25
   H2O + 1D-myo-inositol 1-phosphate(2-) <=> myo-inositol + phosphate  (intracellular)
   Genes: Deba_0867 or MetaCyc_GH2J_883_MONOMER

5. 1D-myo-inositol-3-phosphate lyase (isomerizing) (MNXR60386_i), EC 5.5.1.4
   beta-D-glucose 6-phosphate(2-) <=> 1D-myo-inositol 3-phosphate(2-)  (intracellular)

Genes: Deba_1968, MetaCyc_GH2J_2002_MONOMER, Deba_0867, MetaCyc_GH2J_883_MONOMER